Cardiolipin Biosynthesis CL(15:0/15:0/16:1(9Z)/20:1(11Z)) (SMP0097698, PW098721)

Organism: Drosophila melanogaster
Category: Metabolic

Description:
Cardiolipin (CL) is an important component of the inner mitochondrial membrane where it constitutes about 20% of the total lipid composition. It is essential for the optimal function of numerous enzymes that are involved in mitochondrial energy metabolism (Wikipedia). Cardiolipin biosynthesis occurs mainly in the mitochondria, but there also exists an alternative synthesis route for CDP-diacylglycerol that takes place in the endoplasmic reticulum. This second route may supplement this pathway. All membrane-localized enzymes are coloured dark green in the image. First, dihydroxyacetone phosphate (or glycerone phosphate) from glycolysis is used by the cytosolic enzyme glycerol-3-phosphate dehydrogenase [NAD(+)] to synthesize sn-glycerol 3-phosphate. Second, the mitochondrial outer membrane enzyme glycerol-3-phosphate acyltransferase esterifies an acyl-group to the sn-1 position of sn-glycerol 3-phosphate to form 1-acyl-sn-glycerol 3-phosphate (lysophosphatidic acid or LPA). Third, the enzyme 1-acyl-sn-glycerol-3-phosphate acyltransferase converts LPA into phosphatidic acid (PA or 1,2-diacyl-sn-glycerol 3-phosphate) by esterifying an acyl-group to the sn-2 position of the glycerol backbone. PA is then transferred to the inner mitochondrial membrane to continue cardiolipin synthesis. Fourth, magnesium-dependent phosphatidate cytidylyltransferase catalyzes the conversion of PA into CDP-diacylglycerol. Fifth, CDP-diacylglycerol--glycerol-3-phosphate 3-phosphatidyltransferase synthesizes phosphatidylglycerophosphate (PGP). Sixth, phosphatidylglycerophosphatase and protein-tyrosine phosphatase dephosphorylates PGP to form phosphatidylglycerol (PG). Last, cardiolipin synthase catalyzes the synthesis of cardiolipin by transferring a phosphatidyl group from a second CDP-diacylglycerol to PG. It requires a divalent metal cation cofactor.

Proteins:
Phosphatidate cytidylyltransferase (CdsA-RA, B6IDT4); BcDNA.GH07066 (mino, Q9Y137); 1-acyl-sn-glycerol-3-phosphate acyltransferase (Agpat1, Q9VYJ4); Glycerol-3-phosphate dehydrogenase [NAD(+)], cytoplasmic (Gpdh, Q9VML0); CDP-diacylglycerol--glycerol-3-phosphate 3-phosphatidyltransferase (PL D, Q9VE36); Phosphatidylglycerophosphatase and protein-tyrosine phosphatase 1 (PTPMT1, Q9VCI6); Probable cardiolipin synthase (CMP-forming) (CLS, Q9VBN4)

Metabolites:
CDP-DG(15:0/15:0); CDP-DG(16:1(9Z)/20:1(11Z)); CL(15:0/15:0/16:1(9Z)/20:1(11Z)); Coenzyme A; Cytidine monophosphate; Cytidine triphosphate; Dihydroxyacetone phosphate; Glycerol 3-phosphate; Hydrogen Ion; LPA(15:0/0:0); NAD; NADH; PA(15:0/15:0); PG(15:0/15:0); PGP(15:0/15:0); Pentadecanoyl-CoA; Phosphate; Pyrophosphate; Water

Steps:
1. NADH + Dihydroxyacetone phosphate + Hydrogen Ion => NAD + Glycerol 3-phosphate; catalyst: Glycerol-3-phosphate dehydrogenase [NAD(+)], cytoplasmic (Gpdh)
2. Pentadecanoyl-CoA + Glycerol 3-phosphate => Coenzyme A + LPA(15:0/0:0); catalyst: BcDNA.GH07066 (mino)
3. Pentadecanoyl-CoA + LPA(15:0/0:0) => Coenzyme A + PA(15:0/15:0); catalyst: 1-acyl-sn-glycerol-3-phosphate acyltransferase (Agpat1)
4. Transport: PA(15:0/15:0) [Mitochondrial Outer Membrane] => PA(15:0/15:0) [Mitochondrial Inner Membrane]
5. Cytidine triphosphate + PA(15:0/15:0) => CDP-DG(15:0/15:0) + Pyrophosphate; catalyst: Phosphatidate cytidylyltransferase (CdsA-RA); EC 2.7.7.41
6. CDP-DG(15:0/15:0) + Glycerol 3-phosphate => Cytidine monophosphate + PGP(15:0/15:0); catalyst: CDP-diacylglycerol--glycerol-3-phosphate 3-phosphatidyltransferase (PL D); EC 2.7.8.5
7. Water + PGP(15:0/15:0) => PG(15:0/15:0) + Phosphate; catalyst: Phosphatidylglycerophosphatase and protein-tyrosine phosphatase 1 (PTPMT1)
8. CDP-DG(16:1(9Z)/20:1(11Z)) + PG(15:0/15:0) => Cytidine monophosphate + CL(15:0/15:0/16:1(9Z)/20:1(11Z)); catalyst: Probable cardiolipin synthase (CMP-forming) (CLS)

Linked pathways:
Glycolysis via Dihydroxyacetone phosphate